BiGGr 562_58133: Threonine and Lysine Metabolism
Organism: Escherichia coli (genome 562.58133)
19 reactions and 25 genes.
The model file names no subsystems; reactions are grouped by the subsystem or pathway that their identifiers have in BiGG, VMH, KEGG or MetaCyc, so a group may be only a fragment of its pathway.

1. succinyl-diaminopimelate desuccinylase (SDPDS), EC 3.5.1.18
   water + N-(3-carboxylatopropionyl)-LL-2,6-diaminopimelate(2-) => (2S,6S)-2,6-diaminopimelic acid dizwitterion + succinate(2-)  (cytosol)
   Genes: ODIAKINP_01497
   Rhea 22608

2. diaminopimelate epimerase (DAPE), EC 5.1.1.7
   (2S,6S)-2,6-diaminopimelic acid dizwitterion <=> meso-2,6-diaminopimelic acid dizwitterion  (cytosol)
   Genes: ODIAKINP_04879
   Rhea 15393

3. diaminopimelate decarboxylase (DAPDC), EC 4.1.1.20
   meso-2,6-diaminopimelic acid dizwitterion + hydron => carbon dioxide + L-lysinium(1+)  (cytosol)
   Genes: ODIAKINP_01086
   Rhea 15101

4. lysine 2,3-aminomutase (LYSAM), EC 5.4.3.2
   L-lysinium(1+) <=> (3S)-3,6-diammoniohexanoate  (cytosol)
   Genes: ODIAKINP_04443
   Rhea 19177

5. lysine decarboxylase (LYSDC), EC 4.1.1.18
   hydron + L-lysinium(1+) => cadaverine(2+) + carbon dioxide  (cytosol)
   Genes: ODIAKINP_03964 or ODIAKINP_04380
   Rhea 22352

6. homoserine kinase (HSK), EC 2.7.1.39
   ATP(4-) + L-homoserine => ADP(3-) + hydron + O-phosphonato-L-homoserine(2-)  (cytosol)
   Genes: ODIAKINP_04149
   Rhea 13985

7. aspartate kinase (ASPK), EC 2.7.2.4
   L-aspartate(1-) + ATP(4-) <=> 4-phosphonato-L-aspartic acid(2-) + ADP(3-)  (cytosol)
   Genes: ODIAKINP_04150 or ODIAKINP_04717 or ODIAKINP_04602
   Rhea 23776

8. aspartate-semialdehyde dehydrogenase (ASAD), EC 1.2.1.11
   L-aspartic acid 4-semialdehyde + NADP(3-) + hydrogenphosphate <=> 4-phosphonato-L-aspartic acid(2-) + hydron + NADPH(4-)  (cytosol)
   Genes: ODIAKINP_00366
   Rhea 24284

9. dihydrodipicolinate reductase (NADPH) (DHDPRy), EC 1.3.1.26
   (S)-2,3-dihydrodipicolinate(2-) + hydron + NADPH(4-) => NADP(3-) + (S)-2,3,4,5-tetrahydrodipicolinate(2-)  (cytosol)
   Genes: ODIAKINP_04117

10. homoserine dehydrogenase (NADPH) (HSDy), EC 1.1.1.3
   L-homoserine + NADP(3-) <=> L-aspartic acid 4-semialdehyde + hydron + NADPH(4-)  (cytosol)
   Genes: ODIAKINP_04717 or ODIAKINP_04150
   Rhea 15761

11. dihydrodipicolinate synthase (DHDPS)
   L-aspartic acid 4-semialdehyde + pyruvate => (S)-2,3-dihydrodipicolinate(2-) + 2 water + hydron  (cytosol)
   Genes: ODIAKINP_01489
   Rhea 14845

12. L-allo-threonine dehydrogenase (ATHRDHr), EC 1.1.1.381
   L-allothreonine zwitterion + NADP(3-) <=> L-2-amino-3-oxobutanoic acid + hydron + NADPH(4-)  (cytosol)
   Genes: ODIAKINP_02561
   Rhea 30055

13. L-2-amino-3-oxobutanoate decarboxylation (spontaneous) (AOBUTDs), EC 1.1.1.381
   L-2-amino-3-oxobutanoic acid + hydron => ammonioacetone + carbon dioxide  (cytosol)
   Genes: none (spontaneous)
   Rhea 25653

14. aminopropanol dehydrogenase reversible (APPLDHr), EC 1.1.1.75, 2.3.1.37
   ammonioacetone + hydron + NADH(2-) <=> (2R)-2-hydroxypropylammonium + NAD(1-)  (cytosol)
   Genes: ODIAKINP_04710
   Rhea 16517

15. tetrahydrodipicolinate succinylase (THDPS), EC 2.3.1.117
   water + succinyl-CoA(5-) + (S)-2,3,4,5-tetrahydrodipicolinate(2-) => coenzyme A(4-) + L-2-succinylamino-6-oxoheptanedioate(3-)  (cytosol)
   Genes: ODIAKINP_03985
   Rhea 17325

16. succinyldiaminopimelate transaminase (SDPTA), EC 2.6.1.17
   2-oxoglutarate(2-) + N-(3-carboxylatopropionyl)-LL-2,6-diaminopimelate(2-) <=> L-glutamate(1-) + L-2-succinylamino-6-oxoheptanedioate(3-)  (cytosol)
   Genes: ODIAKINP_00438 or ODIAKINP_02810 or ODIAKINP_02328 or ODIAKINP_01270 or ODIAKINP_03234
   Rhea 11960

17. phospho-L-threonine phosphatase (periplasmic) (PTHRpp), EC 3.1.3
   water + O-phosphonato-L-threonine(2-) => hydrogenphosphate + L-threonine zwitterion  (periplasm)
   Genes: ODIAKINP_04302 or ODIAKINP_03789
   Rhea 30579

18. L-allo-Threonine Aldolase (THRA2)
   L-allothreonine zwitterion => acetaldehyde + glycine  (cytosol)
   Genes: ODIAKINP_01362 or ODIAKINP_03272
   Rhea 26209

19. Threonine aldolase (THRA), EC 4.1.2.48, 4.1.2.5
   L-threonine zwitterion => acetaldehyde + glycine  (cytosol)
   Genes: ODIAKINP_01362 or ODIAKINP_03272
   Rhea 19625